Degradation of aromatic compounds - Aeromicrobium wangtongii
KEGG pathway awn01220
Organism: Aeromicrobium wangtongii (Prokaryotes > Bacteria > Actinomycetota > Aeromicrobium)
Genes are placed on KEGG's reference pathway by orthology. The organism may not use every step.
Class: Pathway map

## Trans-cinnamate degradation, trans-cinnamate => acetyl-CoA (module M00545, partly present)
1) trans-Cinnamate => cis-3-(3-Carboxyethenyl)-3,5-cyclohexadiene-1,2-diol. trans-Cinnamate + Oxygen + NADH + H+ <=> cis-3-(3-Carboxyethenyl)-3,5-cyclohexadiene-1,2-diol + NAD+ (R06783, EC 1.14.12.19). Catalysed by 3-phenylpropionate/trans-cinnamate dioxygenase ferredoxin reductase component: NQV15_03190, NQV15_14355.
2) cis-3-(3-Carboxyethenyl)-3,5-cyclohexadiene-1,2-diol => trans-2,3-Dihydroxycinnamate. Reaction R06785. No gene is listed for this step.
3) From the substrate of step 1: trans-Cinnamate => trans-3-Hydroxycinnamate. Reaction R06781. No gene is listed for this step.
4) trans-3-Hydroxycinnamate => trans-2,3-Dihydroxycinnamate. Reaction R06787. No gene is listed for this step.
5) trans-2,3-Dihydroxycinnamate => 2-Hydroxy-6-ketononatrienedioate. Reaction R06788. No gene is listed for this step.
6) 2-Hydroxy-6-ketononatrienedioate => 2-Hydroxy-2,4-pentadienoate. 2-Hydroxy-6-ketononatrienedioate + H2O <=> 2-Hydroxy-2,4-pentadienoate + Fumarate (R06789, EC 3.7.1.14). Catalysed by 2-hydroxy-6-oxonona-2,4-dienedioate hydrolase: NQV15_16645.
7) 2-Hydroxy-2,4-pentadienoate => 4-Hydroxy-2-oxopentanoate. 2-Hydroxy-2,4-pentadienoate + H2O <=> 4-Hydroxy-2-oxopentanoate (R02601, EC 4.2.1.80). Catalysed by 2-keto-4-pentenoate hydratase: NQV15_16670.
8) 4-Hydroxy-2-oxopentanoate => Acetaldehyde. Acetaldehyde + Pyruvate <=> 4-Hydroxy-2-oxopentanoate (R00750, EC 4.1.3.39). Catalysed by 4-hydroxy 2-oxovalerate aldolase: dmpG (NQV15_16680).
9) Acetaldehyde => Acetyl-CoA. Acetaldehyde + CoA + NAD+ <=> Acetyl-CoA + NADH + H+ (R00228, EC 1.2.1.10). Catalysed by acetaldehyde dehydrogenase: NQV15_16675.

## Further reactions
2-Hydroxy-6-oxo-6-phenylhexa-2,4-dienoate => 2-Hydroxy-2,4-pentadienoate + Benzoate. 2-Hydroxy-6-oxo-6-phenylhexa-2,4-dienoate + H2O <=> Benzoate + 2-Hydroxy-2,4-pentadienoate (R02606, EC 3.7.1.8). Catalysed by 2,6-dioxo-6-phenylhexa-3-enoate hydrolase: NQV15_16540.
2-Hydroxy-6-oxo-6-(4'-chlorophenyl)-hexa-2,4-dienoate => 2-Hydroxy-2,4-pentadienoate + 4-Chlorobenzoate. 2-Hydroxy-6-oxo-6-(4'-chlorophenyl)-hexa-2,4-dienoate + H2O <=> 4-Chlorobenzoate + 2-Hydroxy-2,4-pentadienoate (R05359, EC 3.7.1.8). Catalysed by 2,6-dioxo-6-phenylhexa-3-enoate hydrolase: NQV15_16540.
2-Oxo-2,3-dihydrofuran-5-acetate => 3-Oxoadipate. 2-Oxo-2,3-dihydrofuran-5-acetate + H2O <=> 3-Oxoadipate (R02991, EC 3.1.1.24). Catalysed by 3-oxoadipate enol-lactonase: NQV15_12055.
Succinate + 2-Hydroxy-2,4-pentadienoate => 2-Hydroxy-6-oxonona-2,4-diene-1,9-dioate. 2-Hydroxy-2,4-pentadienoate + Succinate <=> 2-Hydroxy-6-oxonona-2,4-diene-1,9-dioate + H2O (R02603, EC 3.7.1.14). Catalysed by 2-hydroxy-6-oxonona-2,4-dienedioate hydrolase: NQV15_16645.
epsilon-Caprolactone => 6-Hydroxyhexanoic acid. epsilon-Caprolactone + H2O <=> 6-Hydroxyhexanoic acid (R03751, EC 3.1.1.83). Catalysed by epsilon-lactone hydrolase: NQV15_03920.
4-Hydroxyphenylacetate => 3,4-Dihydroxyphenylacetate. 4-Hydroxyphenylacetate + Oxygen + NADH + H+ <=> 3,4-Dihydroxyphenylacetate + NAD+ + H2O (R02698, EC 1.14.14.9). Catalysed by 4-hydroxyphenylacetate 3-monooxygenase: NQV15_16660.
3-Hydroxy-5,9,17-trioxo-4,5:9,10-disecoandrosta-1(10),2-dien-4-oate => 3-[(3aS,4S,7aS)-7a-Methyl-1,5-dioxo-octahydro-1H-inden-4-yl]propanoate. 3-Hydroxy-5,9,17-trioxo-4,5:9,10-disecoandrosta-1(10),2-dien-4-oate + H2O <=> 3-[(3aS,4S,7aS)-7a-Methyl-1,5-dioxo-octahydro-1H-inden-4-yl]propanoate + (2Z,4Z)-2-Hydroxyhexa-2,4-dienoate (R09883, EC 3.7.1.17). Catalysed by 4,5:9,10-diseco-3-hydroxy-5,9,17-trioxoandrosta-1(10),2-diene-4-oate hydrolase: NQV15_16590.
2,4-Dichlorophenol => 3,5-Dichlorocatechol. 2,4-Dichlorophenol + Oxygen + NADPH + H+ <=> 3,5-Dichlorocatechol + NADP+ + H2O (R03997, EC 1.14.13.20). Catalysed by 2,4-dichlorophenol 6-monooxygenase: NQV15_13620.
2-Hydroxy-6-oxo-octa-2,4-dienoate => Propanoate + 2-Hydroxy-2,4-pentadienoate. 2-Hydroxy-6-oxo-octa-2,4-dienoate + H2O <=> 2-Hydroxy-2,4-pentadienoate + Propanoate (R05366, EC 3.7.1.-). Catalysed by 2-hydroxy-6-oxo-octa-2,4-dienoate hydrolase: NQV15_16585.
2-Chloromaleylacetate => 2-Maleylacetate. 2-Chloromaleylacetate + NADH <=> 2-Maleylacetate + NAD+ + Cl- (R05355, EC 1.3.1.32). Catalysed by maleylacetate reductase: NQV15_13615.
4-Chlorophenol => 4-Chlorocatechol. 4-Chlorophenol + Oxygen + NADPH + H+ <=> 4-Chlorocatechol + NADP+ + H2O (R05441, EC 1.14.13.20). Catalysed by 2,4-dichlorophenol 6-monooxygenase: NQV15_13620.
(4R,7R)-4-Isopropenyl-7-methyl-2-oxo-oxepanone => (3R)-6-Hydroxy-3-isopropenyl-heptanoate. (4R,7R)-4-Isopropenyl-7-methyl-2-oxo-oxepanone + H2O <=> (3R)-6-Hydroxy-3-isopropenyl-heptanoate (R06390, EC 3.1.1.83). Catalysed by epsilon-lactone hydrolase: NQV15_03920.
Phenylpropanoate => cis-3-(Carboxy-ethyl)-3,5-cyclo-hexadiene-1,2-diol. Phenylpropanoate + Oxygen + NADH + H+ <=> cis-3-(Carboxy-ethyl)-3,5-cyclo-hexadiene-1,2-diol + NAD+ (R06782, EC 1.14.12.19). Catalysed by 3-phenylpropionate/trans-cinnamate dioxygenase ferredoxin reductase component: NQV15_03190, NQV15_14355.
1-Hydroxymethylnaphthalene => 1-Naphthaldehyde. 1-Hydroxymethylnaphthalene + NAD+ <=> 1-Naphthaldehyde + NADH + H+ (R06917, EC 1.1.1.1). Catalysed by alcohol dehydrogenase, propanol-preferring: NQV15_04650, adhP (NQV15_10315).
(2-Naphthyl)methanol => 2-Naphthaldehyde. (2-Naphthyl)methanol + NAD+ <=> 2-Naphthaldehyde + NADH + H+ (R06927, EC 1.1.1.1). Catalysed by alcohol dehydrogenase, propanol-preferring: NQV15_04650, adhP.
2-Bromomaleylacetate => 2-Maleylacetate. 2-Bromomaleylacetate + NADH + H+ <=> 2-Maleylacetate + NAD+ + Bromide (R07781, EC 1.3.1.32). Catalysed by maleylacetate reductase: NQV15_13615.
